# Metabolic pathways - Desulfuromonas versatilis (part 2 of 7)
KEGG pathway dve01100
Organism: Desulfuromonas versatilis (Prokaryotes > Bacteria > Thermodesulfobacteriota > Desulfuromonas)
Derived from the reference map by orthology, which does not show that the pathway is active here.

## PreQ1 biosynthesis, GTP => 7-Aminomethyl-7-deazaguanine (module M00988, complete in this genome)
(4) 2,5-Diamino-6-(5'-triphosphoryl-3',4'-trihydroxy-2'-oxopentyl)-amino-4-oxopyrimidine <=> 7,8-Dihydroneopterin 3'-triphosphate. 7,8-Dihydroneopterin 3'-triphosphate + H2O <=> 2,5-Diamino-6-(5'-triphosphoryl-3',4'-trihydroxy-2'-oxopentyl)-amino-4-oxopyrimidine (R04639, EC 3.5.4.16). Catalysed by GTP cyclohydrolase IB: folE2.
(5) 7,8-Dihydroneopterin 3'-triphosphate <=> 6-Carboxy-5,6,7,8-tetrahydropterin. 7,8-Dihydroneopterin 3'-triphosphate + H2O <=> 6-Carboxy-5,6,7,8-tetrahydropterin + Acetaldehyde + Triphosphate (R09959, EC 4.1.2.50). Catalysed by 6-pyruvoyltetrahydropterin/6-carboxytetrahydropterin synthase: queD (DESUT3_20460).
(6) 6-Carboxy-5,6,7,8-tetrahydropterin <=> 7-Carboxy-7-carbaguanine. 6-Carboxy-5,6,7,8-tetrahydropterin <=> 7-Carboxy-7-carbaguanine + Ammonia (R10002, EC 4.3.99.3). Catalysed by 7-carboxy-7-deazaguanine synthase: queE (DESUT3_20470).
(7) 7-Carboxy-7-carbaguanine <=> 7-Cyano-7-carbaguanine. 2 ATP + Ammonia + 7-Carboxy-7-carbaguanine <=> 2 AMP + 2 Diphosphate + 7-Cyano-7-carbaguanine (R09978, EC 6.3.4.20). Catalysed by 7-cyano-7-deazaguanine synthase: queC (DESUT3_41140).
(8) 7-Cyano-7-carbaguanine <=> 7-Aminomethyl-7-carbaguanine. 7-Aminomethyl-7-carbaguanine + 2 NADP+ <=> 7-Cyano-7-carbaguanine + 2 NADPH + 2 H+ (R07605, EC 1.7.1.13). Catalysed by 7-cyano-7-deazaguanine reductase: queF (DESUT3_09100).

## Shikimate pathway, phosphoenolpyruvate + erythrose-4P => chorismate (module M00022, complete in this genome)
(1) Phosphoenolpyruvate + D-Erythrose 4-phosphate <=> 2-Dehydro-3-deoxy-D-arabino-heptonate 7-phosphate. Phosphoenolpyruvate + D-Erythrose 4-phosphate + H2O <=> 2-Dehydro-3-deoxy-D-arabino-heptonate 7-phosphate + Orthophosphate (R01826, EC 2.5.1.54). Catalysed by 3-deoxy-7-phosphoheptulonate synthase: aroF (DESUT3_30000); 3-deoxy-7-phosphoheptulonate synthase: aroG-2 (DESUT3_01330), aroG-1 (DESUT3_31860).
(2) 2-Dehydro-3-deoxy-D-arabino-heptonate 7-phosphate <=> 3-Dehydroquinate. 2-Dehydro-3-deoxy-D-arabino-heptonate 7-phosphate <=> 3-Dehydroquinate + Orthophosphate (R03083, EC 4.2.3.4). Catalysed by 3-dehydroquinate synthase: aroB (DESUT3_17540).
(3) 3-Dehydroquinate <=> 3-Dehydroshikimate. 3-Dehydroquinate <=> 3-Dehydroshikimate + H2O (R03084, EC 4.2.1.10). Catalysed by 3-dehydroquinate dehydratase II: aroQ (DESUT3_17570).
(4) 3-Dehydroshikimate <=> Shikimate. Shikimate + NADP+ <=> 3-Dehydroshikimate + NADPH + H+ (R02413, EC 1.1.1.25). Catalysed by shikimate dehydrogenase: aroE (DESUT3_17270).
(5) Shikimate <=> Shikimate 3-phosphate. ATP + Shikimate <=> ADP + Shikimate 3-phosphate (R02412, EC 2.7.1.71). Catalysed by shikimate kinase: aroK (DESUT3_17530), DESUT3_31800.
(6) Shikimate 3-phosphate <=> 5-O-(1-Carboxyvinyl)-3-phosphoshikimate. Phosphoenolpyruvate + Shikimate 3-phosphate <=> Orthophosphate + 5-O-(1-Carboxyvinyl)-3-phosphoshikimate (R03460, EC 2.5.1.19). Catalysed by 3-phosphoshikimate 1-carboxyvinyltransferase: aroA (DESUT3_24920).
(7) 5-O-(1-Carboxyvinyl)-3-phosphoshikimate <=> Chorismate. 5-O-(1-Carboxyvinyl)-3-phosphoshikimate <=> Chorismate + Orthophosphate (R01714, EC 4.2.3.5). Catalysed by chorismate synthase: aroC (DESUT3_14280).

## UDP-MurNAc biosynthesis, Fru-6P => UDP-MurNAc (module M00995, complete in this genome)
(1) D-Fructose 6-phosphate <=> D-Glucosamine 6-phosphate. L-Glutamine + D-Fructose 6-phosphate <=> L-Glutamate + D-Glucosamine 6-phosphate (R00768, EC 2.6.1.16). Catalysed by glutamine---fructose-6-phosphate transaminase (isomerizing): glmS (DESUT3_37960).
(2) D-Glucosamine 6-phosphate <=> alpha-D-Glucosamine 1-phosphate. alpha-D-Glucosamine 1-phosphate <=> D-Glucosamine 6-phosphate (R02060, EC 5.4.2.10). Catalysed by phosphoglucosamine mutase: glmM (DESUT3_11640).
(3) alpha-D-Glucosamine 1-phosphate <=> N-Acetyl-alpha-D-glucosamine 1-phosphate. Acetyl-CoA + alpha-D-Glucosamine 1-phosphate <=> CoA + N-Acetyl-alpha-D-glucosamine 1-phosphate (R05332, EC 2.3.1.157). Catalysed by bifunctional UDP-N-acetylglucosamine pyrophosphorylase / glucosamine-1-phosphate N-acetyltransferase: glmU (DESUT3_37970).
(4) N-Acetyl-alpha-D-glucosamine 1-phosphate <=> UDP-N-acetyl-alpha-D-glucosamine. UTP + N-Acetyl-alpha-D-glucosamine 1-phosphate <=> Diphosphate + UDP-N-acetyl-alpha-D-glucosamine (R00416, EC 2.7.7.23). Catalysed by bifunctional UDP-N-acetylglucosamine pyrophosphorylase / glucosamine-1-phosphate N-acetyltransferase: glmU.
(5) UDP-N-acetyl-alpha-D-glucosamine <=> UDP-N-acetyl-3-(1-carboxyvinyl)-D-glucosamine. Phosphoenolpyruvate + UDP-N-acetyl-alpha-D-glucosamine <=> UDP-N-acetyl-3-(1-carboxyvinyl)-D-glucosamine + Orthophosphate (R00660, EC 2.5.1.7). Catalysed by UDP-N-acetylglucosamine 1-carboxyvinyltransferase: murA (DESUT3_35740).
(6) UDP-N-acetyl-3-(1-carboxyvinyl)-D-glucosamine <=> UDP-N-acetylmuramate. UDP-N-acetylmuramate + NAD+ <=> UDP-N-acetyl-3-(1-carboxyvinyl)-D-glucosamine + NADH + H+ (R03191, EC 1.3.1.98). Catalysed by UDP-N-acetylmuramate dehydrogenase: murB (DESUT3_10330), murB1 (DESUT3_39970). Alternatively: UDP-N-acetylmuramate + NADP+ <=> UDP-N-acetyl-3-(1-carboxyvinyl)-D-glucosamine + NADPH + H+ (R03192, EC 1.3.1.98). Catalysed by UDP-N-acetylmuramate dehydrogenase: murB, murB1.

## Tryptophan biosynthesis, chorismate => tryptophan (module M00023, complete in this genome)
(1) Chorismate <=> Anthranilate. Chorismate + Ammonia <=> Anthranilate + Pyruvate + H2O (R00985, EC 4.1.3.27). Catalysed by anthranilate synthase component I: trpE_1 (DESUT3_11390); anthranilate synthase component II: trpG (DESUT3_11400). Alternatively: Chorismate + L-Glutamine <=> Anthranilate + Pyruvate + L-Glutamate (R00986, EC 4.1.3.27). Catalysed by anthranilate synthase component I: trpE_1; anthranilate synthase component II: trpG.
(2) Anthranilate <=> N-(5-Phospho-D-ribosyl)anthranilate. N-(5-Phospho-D-ribosyl)anthranilate + Diphosphate <=> Anthranilate + 5-Phospho-alpha-D-ribose 1-diphosphate (R01073, EC 2.4.2.18). Catalysed by anthranilate phosphoribosyltransferase: trpD (DESUT3_11410).
(3) N-(5-Phospho-D-ribosyl)anthranilate <=> 1-(2-Carboxyphenylamino)-1-deoxy-D-ribulose 5-phosphate (R03509, EC 5.3.1.24). Catalysed by phosphoribosylanthranilate isomerase: trpF (DESUT3_11440).
(4) 1-(2-Carboxyphenylamino)-1-deoxy-D-ribulose 5-phosphate <=> Indoleglycerol phosphate. 1-(2-Carboxyphenylamino)-1-deoxy-D-ribulose 5-phosphate <=> Indoleglycerol phosphate + CO2 + H2O (R03508, EC 4.1.1.48). Catalysed by indole-3-glycerol phosphate synthase: trpC (DESUT3_11420).
(5) Indoleglycerol phosphate <=> L-Tryptophan. L-Serine + Indoleglycerol phosphate <=> L-Tryptophan + D-Glyceraldehyde 3-phosphate + H2O (R02722, EC 4.2.1.20). Catalysed by tryptophan synthase alpha chain: trpA (DESUT3_11490); tryptophan synthase beta chain: trpB_2 (DESUT3_11450); tryptophan synthase beta chain: trpB_1 (DESUT3_11430).

## Ornithine biosynthesis, glutamate => ornithine (module M00028, complete in this genome)
(1) L-Glutamate <=> N-Acetyl-L-glutamate. Acetyl-CoA + L-Glutamate <=> CoA + N-Acetyl-L-glutamate (R00259, EC 2.3.1.1). Catalysed by amino-acid N-acetyltransferase: argA (DESUT3_14560); glutamate N-acetyltransferase / amino-acid N-acetyltransferase: argJ (DESUT3_14600).
(2) N-Acetyl-L-glutamate <=> N-Acetyl-L-glutamate 5-phosphate. ATP + N-Acetyl-L-glutamate <=> ADP + N-Acetyl-L-glutamate 5-phosphate (R02649, EC 2.7.2.8). Catalysed by acetylglutamate kinase: argB (DESUT3_32430).
(3) N-Acetyl-L-glutamate 5-phosphate <=> N-Acetyl-L-glutamate 5-semialdehyde. N-Acetyl-L-glutamate 5-semialdehyde + Orthophosphate + NADP+ <=> N-Acetyl-L-glutamate 5-phosphate + NADPH + H+ (R03443, EC 1.2.1.38). Catalysed by N-acetyl-gamma-glutamyl-phosphate reductase: argC (DESUT3_25100).
(4) N-Acetyl-L-glutamate 5-semialdehyde <=> N-Acetylornithine. N-Acetylornithine + 2-Oxoglutarate <=> N-Acetyl-L-glutamate 5-semialdehyde + L-Glutamate (R02283, EC 2.6.1.11). Catalysed by acetylornithine/N-succinyldiaminopimelate aminotransferase: argD (DESUT3_32440).
(5) N-Acetylornithine <=> L-Ornithine. N-Acetylornithine + H2O <=> Acetate + L-Ornithine (R00669, EC 3.5.1.16). Catalysed by acetylornithine deacetylase: DESUT3_06190, DESUT3_39150. Alternatively: N-Acetylornithine + L-Glutamate <=> L-Ornithine + N-Acetyl-L-glutamate (R02282, EC 2.3.1.35). Catalysed by glutamate N-acetyltransferase / amino-acid N-acetyltransferase: argJ.

## Menaquinone biosynthesis, futalosine pathway (module M00930, complete in this genome)
(1) Chorismate <=> 3-[(1-Carboxyvinyl)oxy]benzoate. Chorismate <=> 3-[(1-Carboxyvinyl)oxy]benzoate + H2O (R10666, EC 4.2.1.151). Catalysed by chorismate dehydratase: mqnA (DESUT3_17620).
(2) 3-[(1-Carboxyvinyl)oxy]benzoate <=> 6-Amino-6-deoxyfutalosine. S-Adenosyl-L-methionine + 3-[(1-Carboxyvinyl)oxy]benzoate + H2O <=> 6-Amino-6-deoxyfutalosine + L-Methionine + HCO3- (R10667, EC 2.5.1.120). Catalysed by aminodeoxyfutalosine synthase: mqnC-2 (DESUT3_01690).
(3) 6-Amino-6-deoxyfutalosine <=> Futalosine. 6-Amino-6-deoxyfutalosine + H2O <=> Futalosine + Ammonia (R10695, EC 3.5.4.40). Catalysed by aminodeoxyfutalosine deaminase: DESUT3_23930.
(4) Futalosine <=> Dehypoxanthine futalosine. Futalosine + H2O <=> Dehypoxanthine futalosine + Hypoxanthine (R08587, EC 3.2.2.26). Catalysed by futalosine hydrolase: mqnB (DESUT3_01260).
(5) Dehypoxanthine futalosine <=> Cyclic dehypoxanthine futalosine. Dehypoxanthine futalosine + S-Adenosyl-L-methionine <=> Cyclic dehypoxanthine futalosine + 5'-Deoxyadenosine + L-Methionine (R08588, EC 1.21.98.1). Catalysed by cyclic dehypoxanthinyl futalosine synthase: mqnC-1 (DESUT3_01700).
(6) Cyclic dehypoxanthine futalosine <=> 1,4-Dihydroxy-6-naphthoate. Cyclic dehypoxanthine futalosine <=> 1,4-Dihydroxy-6-naphthoate + Glycerone (R08589, EC 4.1.99.29). Catalysed by 5,8-dihydroxy-2-naphthoate synthase: mqnD (DESUT3_01270).

## Guanine ribonucleotide biosynthesis, IMP => GDP,GTP (module M00050, complete in this genome)
(1) IMP <=> Xanthosine 5'-phosphate. IMP + NAD+ + H2O <=> Xanthosine 5'-phosphate + NADH + H+ (R01130, EC 1.1.1.205). Catalysed by IMP dehydrogenase: guaB (DESUT3_23150).
(2) Xanthosine 5'-phosphate <=> GMP. ATP + Xanthosine 5'-phosphate + Ammonia <=> AMP + Diphosphate + GMP (R01230, EC 6.3.5.2). Catalysed by GMP synthase (glutamine-hydrolysing): guaA (DESUT3_23140). Alternatively: ATP + Xanthosine 5'-phosphate + L-Glutamine + H2O <=> AMP + Diphosphate + GMP + L-Glutamate (R01231, EC 6.3.5.2). Catalysed by GMP synthase (glutamine-hydrolysing): guaA.
(3) GMP <=> GDP. ATP + GMP <=> ADP + GDP (R00332, EC 2.7.4.8). Catalysed by guanylate kinase: gmk (DESUT3_22440).
(4) GDP <=> GTP. ATP + GDP <=> ADP + GTP (R00330, EC 2.7.4.6). Catalysed by nucleoside-diphosphate kinase: ndk (DESUT3_26290).

## Pyrimidine ribonucleotide biosynthesis, UMP => UDP/UTP,CDP/CTP (module M00052, complete in this genome)
(1) UMP <=> UDP. ATP + UMP <=> ADP + UDP (R00158, EC 2.7.4.22). Catalysed by uridylate kinase: pyrH_1 (DESUT3_25350).
(2) UDP <=> UTP. ATP + UDP <=> ADP + UTP (R00156, EC 2.7.4.6). Catalysed by nucleoside-diphosphate kinase: ndk.
(3) UTP <=> CTP. ATP + UTP + Ammonia <=> ADP + Orthophosphate + CTP (R00571, EC 6.3.4.2). Catalysed by CTP synthase: pyrG (DESUT3_25640). Alternatively: ATP + UTP + L-Glutamine + H2O <=> ADP + Orthophosphate + CTP + L-Glutamate (R00573, EC 6.3.4.2). Catalysed by CTP synthase: pyrG.
(4) CTP <=> CDP. ATP + CDP <=> ADP + CTP (R00570, EC 2.7.4.6). Catalysed by nucleoside-diphosphate kinase: ndk.

## NAD biosynthesis, aspartate => quinolinate => NAD (module M00115, complete in this genome)
(1) L-Aspartate <=> Iminoaspartate. L-Aspartate + Oxygen <=> Iminoaspartate + Hydrogen peroxide (R00481, EC 1.4.3.16). Catalysed by L-aspartate oxidase: nadB (DESUT3_19390).
(2) Iminoaspartate <=> Quinolinate. Quinolinate + 2 H2O + Orthophosphate <=> Iminoaspartate + Glycerone phosphate (R04292, EC 2.5.1.72). Catalysed by quinolinate synthase: nadA (DESUT3_00370).
(3) Quinolinate <=> Nicotinate D-ribonucleotide. Nicotinate D-ribonucleotide + Diphosphate + CO2 <=> Quinolinate + 5-Phospho-alpha-D-ribose 1-diphosphate (R03348, EC 2.4.2.19). Catalysed by nicotinate-nucleotide pyrophosphorylase (carboxylating): nadC (DESUT3_15750).
(4) Nicotinate D-ribonucleotide <=> Deamino-NAD+. ATP + Nicotinate D-ribonucleotide <=> Diphosphate + Deamino-NAD+ (R03005, EC 2.7.7.18). Catalysed by nicotinate-nucleotide adenylyltransferase: nadD (DESUT3_06670).
(5) Deamino-NAD+ <=> NAD+. ATP + Deamino-NAD+ + L-Glutamine + H2O <=> AMP + Diphosphate + NAD+ + L-Glutamate (R00257, EC 6.3.5.1). Catalysed by NAD+ synthase (glutamine-hydrolysing): DESUT3_10170.

## Pantothenate biosynthesis, valine/L-aspartate => pantothenate (module M00119, complete in this genome)
(1) L-Valine <=> 3-Methyl-2-oxobutanoic acid. Reaction R01214 (ilvE_1, DESUT3_13720, ilvE_2), as in step 5 of module M00019.
(2) 3-Methyl-2-oxobutanoic acid <=> 2-Dehydropantoate. 5,10-Methylenetetrahydrofolate + 3-Methyl-2-oxobutanoic acid + H2O <=> Tetrahydrofolate + 2-Dehydropantoate (R01226, EC 2.1.2.11). Catalysed by 3-methyl-2-oxobutanoate hydroxymethyltransferase: panB (DESUT3_23960).
(3) 2-Dehydropantoate <=> (R)-Pantoate. (R)-Pantoate + NADP+ <=> 2-Dehydropantoate + NADPH + H+ (R02472, EC 1.1.1.169). Catalysed by 2-dehydropantoate 2-reductase: panE (DESUT3_40410).
(4) New starting compound: L-Aspartate <=> beta-Alanine. L-Aspartate <=> beta-Alanine + CO2 (R00489, EC 4.1.1.11, 4.1.1.15). Catalysed by aspartate 1-decarboxylase: panD (DESUT3_23940); glutamate decarboxylase: DESUT3_12960.
(5) (R)-Pantoate + beta-Alanine <=> Pantothenate. ATP + (R)-Pantoate + beta-Alanine <=> AMP + Diphosphate + Pantothenate (R02473, EC 6.3.2.1). Catalysed by pantoate--beta-alanine ligase: panC (DESUT3_23950).

## Pentose phosphate pathway, non-oxidative phase, fructose-6P => ribose-5P (module M00007, complete in this genome)
(1) D-Fructose 6-phosphate + D-Glyceraldehyde 3-phosphate <=> D-Erythrose 4-phosphate + D-Xylulose 5-phosphate (R01067, EC 2.2.1.1). Catalysed by transketolase: DESUT3_03060, tklA (DESUT3_08690), tklB (DESUT3_08700).
(2) D-Erythrose 4-phosphate + D-Fructose 6-phosphate <=> Sedoheptulose 7-phosphate + D-Glyceraldehyde 3-phosphate. Sedoheptulose 7-phosphate + D-Glyceraldehyde 3-phosphate <=> D-Erythrose 4-phosphate + D-Fructose 6-phosphate (R08575, EC 2.2.1.2). Catalysed by transaldolase: tal (DESUT3_04190).
(3) Sedoheptulose 7-phosphate + D-Glyceraldehyde 3-phosphate <=> D-Ribose 5-phosphate + D-Xylulose 5-phosphate (R01641, EC 2.2.1.1). Catalysed by transketolase: DESUT3_03060, tklA, tklB.
(4) D-Xylulose 5-phosphate <=> D-Ribulose 5-phosphate. D-Ribulose 5-phosphate <=> D-Xylulose 5-phosphate (R01529, EC 5.1.3.1). Catalysed by ribulose-phosphate 3-epimerase: rpe (DESUT3_04280).
(5) D-Ribulose 5-phosphate <=> D-Ribose 5-phosphate. D-Ribose 5-phosphate <=> D-Ribulose 5-phosphate (R01056, EC 5.3.1.6). Catalysed by ribose 5-phosphate isomerase B: rpiB (DESUT3_18290).

## Coenzyme A biosynthesis, pantothenate => CoA (module M00120, complete in this genome)
(1) Pantothenate <=> D-4'-Phosphopantothenate. ATP + Pantothenate <=> ADP + D-4'-Phosphopantothenate (R03018, EC 2.7.1.33). Catalysed by type III pantothenate kinase: coaX (DESUT3_15770).
(2) D-4'-Phosphopantothenate <=> (R)-4'-Phosphopantothenoyl-L-cysteine. CTP + D-4'-Phosphopantothenate + L-Cysteine <=> CMP + Diphosphate + (R)-4'-Phosphopantothenoyl-L-cysteine (R04231, EC 6.3.2.5). Catalysed by phosphopantothenoylcysteine decarboxylase / phosphopantothenate---cysteine ligase: coaBC (DESUT3_26140).
(3) (R)-4'-Phosphopantothenoyl-L-cysteine <=> Pantetheine 4'-phosphate. (R)-4'-Phosphopantothenoyl-L-cysteine <=> Pantetheine 4'-phosphate + CO2 (R03269, EC 4.1.1.36). Catalysed by phosphopantothenoylcysteine decarboxylase / phosphopantothenate---cysteine ligase: coaBC.
(4) Pantetheine 4'-phosphate <=> Dephospho-CoA. ATP + Pantetheine 4'-phosphate <=> Diphosphate + Dephospho-CoA (R03035, EC 2.7.7.3). Catalysed by pantetheine-phosphate adenylyltransferase: coaD (DESUT3_20500).
(5) Dephospho-CoA <=> CoA. ATP + Dephospho-CoA <=> ADP + CoA (R00130, EC 2.7.1.24). Catalysed by dephospho-CoA kinase: coaE (DESUT3_31970).

## GDP-D-Rha4N biosynthesis, Fru-6P => GDP-D-Rha4N (module M01006, complete in this genome)
(1) D-Fructose 6-phosphate <=> D-Mannose 6-phosphate. D-Mannose 6-phosphate <=> D-Fructose 6-phosphate (R00772, EC 5.3.1.8). Catalysed by mannose-1-phosphate guanylyltransferase / mannose-6-phosphate isomerase: xanB (DESUT3_24620).
(2) D-Mannose 6-phosphate <=> D-Mannose 1-phosphate (R01818, EC 5.4.2.8). Catalysed by phosphomannomutase: manB (DESUT3_24610); mannose-1-phosphate guanylyltransferase / phosphomannomutase: DESUT3_34860.
(3) D-Mannose 1-phosphate <=> GDP-mannose. GTP + D-Mannose 1-phosphate <=> Diphosphate + GDP-mannose (R00885, EC 2.7.7.13). Catalysed by mannose-1-phosphate guanylyltransferase / mannose-6-phosphate isomerase: xanB; mannose-1-phosphate guanylyltransferase / phosphomannomutase: DESUT3_34860.
(4) GDP-mannose <=> GDP-4-dehydro-6-deoxy-D-mannose. GDP-mannose <=> GDP-4-dehydro-6-deoxy-D-mannose + H2O (R00888, EC 4.2.1.47). Catalysed by GDPmannose 4,6-dehydratase: gmd (DESUT3_37770).
(5) GDP-4-dehydro-6-deoxy-D-mannose <=> GDP-4-amino-4,6-dideoxy-alpha-D-mannose. GDP-4-amino-4,6-dideoxy-alpha-D-mannose + 2-Oxoglutarate <=> GDP-4-dehydro-6-deoxy-D-mannose + L-Glutamate (R10460, EC 2.6.1.102). Catalysed by perosamine synthetase: DESUT3_37750.

## Adenine ribonucleotide biosynthesis, IMP => ADP,ATP (module M00049, complete in this genome)
(1) IMP <=> N6-(1,2-Dicarboxyethyl)-AMP. GTP + IMP + L-Aspartate <=> GDP + Orthophosphate + N6-(1,2-Dicarboxyethyl)-AMP (R01135, EC 6.3.4.4). Catalysed by adenylosuccinate synthase: purA (DESUT3_04590).
(2) N6-(1,2-Dicarboxyethyl)-AMP <=> AMP. N6-(1,2-Dicarboxyethyl)-AMP <=> Fumarate + AMP (R01083, EC 4.3.2.2). Catalysed by adenylosuccinate lyase: DESUT3_00450.
(3) AMP <=> ADP. ATP + AMP <=> 2 ADP (R00127, EC 2.7.4.3). Catalysed by adenylate kinase: adk (DESUT3_11320).
(4) ADP <=> ATP. ATP + NDP <=> ADP + Nucleoside triphosphate (R00331, EC 2.7.4.6). Catalysed by nucleoside-diphosphate kinase: ndk.

## CMP-KDO biosynthesis, ribulose-5P => CMP-KDO (module M00063, complete in this genome)
(1) D-Ribulose 5-phosphate <=> D-Arabinose 5-phosphate. D-Arabinose 5-phosphate <=> D-Ribulose 5-phosphate (R01530, EC 5.3.1.13). Catalysed by arabinose-5-phosphate isomerase: kdsD (DESUT3_25620).
(2) D-Arabinose 5-phosphate <=> 3-Deoxy-D-manno-octulosonate 8-phosphate. 3-Deoxy-D-manno-octulosonate 8-phosphate + Orthophosphate <=> Phosphoenolpyruvate + D-Arabinose 5-phosphate + H2O (R03254, EC 2.5.1.55). Catalysed by 2-dehydro-3-deoxyphosphooctonate aldolase (KDO 8-P synthase): kdsA (DESUT3_25630).
(3) 3-Deoxy-D-manno-octulosonate 8-phosphate <=> 3-Deoxy-D-manno-octulosonate. 3-Deoxy-D-manno-octulosonate 8-phosphate + H2O <=> 3-Deoxy-D-manno-octulosonate + Orthophosphate (R03350, EC 3.1.3.45). Catalysed by 3-deoxy-D-manno-octulosonate 8-phosphate phosphatase (KDO 8-P phosphatase): kdsC (DESUT3_25610).
(4) 3-Deoxy-D-manno-octulosonate <=> CMP-3-deoxy-D-manno-octulosonate. CTP + 3-Deoxy-D-manno-octulosonate <=> Diphosphate + CMP-3-deoxy-D-manno-octulosonate (R03351, EC 2.7.7.38). Catalysed by 3-deoxy-manno-octulosonate cytidylyltransferase (CMP-KDO synthetase): kdsB (DESUT3_25650).

## C1-unit interconversion, prokaryotes (module M00140, complete in this genome)
(1) Tetrahydrofolate <=> 5,10-Methylenetetrahydrofolate. 5,10-Methylenetetrahydrofolate + Glycine + H2O <=> Tetrahydrofolate + L-Serine (R00945, EC 2.1.2.1). Catalysed by glycine hydroxymethyltransferase: glyA (DESUT3_18300).
(2) 5,10-Methylenetetrahydrofolate <=> 5,10-Methenyltetrahydrofolate. 5,10-Methylenetetrahydrofolate + NADP+ <=> 5,10-Methenyltetrahydrofolate + NADPH (R01220, EC 1.5.1.5). Catalysed by methylenetetrahydrofolate dehydrogenase (NADP+) / methenyltetrahydrofolate cyclohydrolase: folD2 (DESUT3_11960).
(3) 5,10-Methenyltetrahydrofolate <=> 10-Formyltetrahydrofolate. 5,10-Methenyltetrahydrofolate + H2O <=> 10-Formyltetrahydrofolate + H+ (R01655, EC 3.5.4.9). Catalysed by methylenetetrahydrofolate dehydrogenase (NADP+) / methenyltetrahydrofolate cyclohydrolase: folD2.
(4) 10-Formyltetrahydrofolate <=> Tetrahydrofolate. Tetrahydrofolate + Formate + ATP <=> ADP + Orthophosphate + 10-Formyltetrahydrofolate (R00943, EC 6.3.4.3). Catalysed by formate--tetrahydrofolate ligase: DESUT3_00610.

## Histidine degradation, histidine => N-formiminoglutamate => glutamate (module M00045, complete in this genome)
(1) L-Histidine <=> Urocanate. L-Histidine <=> Urocanate + Ammonia (R01168, EC 4.3.1.3). Catalysed by histidine ammonia-lyase: hutH2 (DESUT3_02540), hutH (DESUT3_16910).
(2) Urocanate <=> 4-Imidazolone-5-propanoate. 4-Imidazolone-5-propanoate <=> Urocanate + H2O (R02914, EC 4.2.1.49). Catalysed by urocanate hydratase: hutU (DESUT3_16920).
(3) 4-Imidazolone-5-propanoate <=> N-Formimino-L-glutamate. 4-Imidazolone-5-propanoate + H2O <=> N-Formimino-L-glutamate (R02288, EC 3.5.2.7). Catalysed by imidazolonepropionase: hutI (DESUT3_16940).
(4) N-Formimino-L-glutamate <=> N-Formyl-L-glutamate. Reaction R02286. No gene is listed for this step.
(5) N-Formyl-L-glutamate <=> L-Glutamate. Reaction R00525. No gene is listed for this step.
  Alternative to steps 4-5: N-Formimino-L-glutamate <=> L-Glutamate. N-Formimino-L-glutamate + H2O <=> L-Glutamate + Formamide (R02285, EC 3.5.3.8). Catalysed by formiminoglutamase: hutG (DESUT3_16930).

## Glycine cleavage system (module M00621, complete in this genome)
(1) Glycine + Lipoylprotein <=> [Protein]-S8-aminomethyldihydrolipoyllysine + CO2 (R03425, EC 1.4.4.2). Catalysed by glycine cleavage system P protein (glycine dehydrogenase) subunit 1: DESUT3_12010; glycine cleavage system P protein (glycine dehydrogenase) subunit 2: gcvPB (DESUT3_12020).
(2) [Protein]-S8-aminomethyldihydrolipoyllysine + Tetrahydrofolate <=> Dihydrolipoylprotein + 5,10-Methylenetetrahydrofolate + Ammonia (R04125, EC 2.1.2.10). Catalysed by glycine cleavage system T protein (aminomethyltransferase): DESUT3_11990.
(3) Dihydrolipoylprotein <=> Lipoylprotein. Dihydrolipoylprotein + NAD+ <=> Lipoylprotein + NADH + H+ (R03815, EC 1.8.1.4). Catalysed by dihydrolipoyl dehydrogenase: lpdA, DESUT3_11700.
(4) From the substrate of step 2: Glycine + Tetrahydrofolate <=> Ammonia + 5,10-Methylenetetrahydrofolate. Glycine + Tetrahydrofolate + NAD+ <=> 5,10-Methylenetetrahydrofolate + Ammonia + CO2 + NADH + H+ (R01221, EC 1.4.1.27). Catalysed by glycine cleavage system P protein (glycine dehydrogenase) subunit 1: DESUT3_12010; glycine cleavage system P protein (glycine dehydrogenase) subunit 2: gcvPB; dihydrolipoyl dehydrogenase: lpdA, DESUT3_11700; glycine cleavage system T protein (aminomethyltransferase): DESUT3_11990; glycine cleavage system H protein: gcvH (DESUT3_12000).

## Leucine biosynthesis, 2-oxoisovalerate => 2-oxoisocaproate (module M00432, complete in this genome)
(1) 3-Methyl-2-oxobutanoic acid + Acetyl-CoA <=> alpha-Isopropylmalate. alpha-Isopropylmalate + CoA <=> Acetyl-CoA + 3-Methyl-2-oxobutanoic acid + H2O (R01213, EC 2.3.3.13). Catalysed by 2-isopropylmalate synthase: cimA (DESUT3_11720), leuA (DESUT3_25210).
(2) alpha-Isopropylmalate => (2R,3S)-3-Isopropylmalate. alpha-Isopropylmalate <=> 2-Isopropylmaleate + H2O (R03968, EC 4.2.1.33). Catalysed by 3-isopropylmalate/(R)-2-methylmalate dehydratase large subunit: leuC (DESUT3_25200); 3-isopropylmalate/(R)-2-methylmalate dehydratase small subunit: leuD (DESUT3_25190). Then: (2R,3S)-3-Isopropylmalate <=> 2-Isopropylmaleate + H2O (R04001, EC 4.2.1.33). Catalysed by 3-isopropylmalate/(R)-2-methylmalate dehydratase large subunit: leuC; 3-isopropylmalate/(R)-2-methylmalate dehydratase small subunit: leuD.
(3) (2R,3S)-3-Isopropylmalate <=> 4-Methyl-2-oxopentanoate. (2R,3S)-3-Isopropylmalate + NAD+ <=> (2S)-2-Isopropyl-3-oxosuccinate + NADH + H+ (R04426, EC 1.1.1.85). Catalysed by 3-isopropylmalate dehydrogenase: leuB (DESUT3_25170). Then: 4-Methyl-2-oxopentanoate + CO2 <=> (2S)-2-Isopropyl-3-oxosuccinate (R01652). Non-enzymatic.

## Fatty acid biosynthesis, initiation (module M00082, complete in this genome)
(1) Acetyl-CoA <=> Malonyl-CoA. ATP + Acetyl-CoA + HCO3- <=> ADP + Orthophosphate + Malonyl-CoA (R00742, EC 6.4.1.2). Catalysed by acetyl-CoA carboxylase, biotin carboxylase subunit: accC (DESUT3_17600); acetyl-CoA carboxylase carboxyl transferase subunit alpha: accA (DESUT3_23080); acetyl-CoA carboxylase carboxyl transferase subunit beta: accD (DESUT3_11510); acetyl-CoA carboxylase biotin carboxyl carrier protein: accB (DESUT3_17590).
(2) Malonyl-CoA <=> Malonyl-[acyl-carrier protein]. Malonyl-CoA + Acyl-carrier protein <=> CoA + Malonyl-[acyl-carrier protein] (R01626, EC 2.3.1.39). Catalysed by [acyl-carrier-protein] S-malonyltransferase: DESUT3_07900, fabD-2 (DESUT3_18250).
(3) From the substrate of step 1: Acetyl-CoA <=> Acetyl-[acyl-carrier protein]. Reaction R01624. No gene is listed for this step.
(4) Acetyl-[acyl-carrier protein] + Malonyl-[acyl-carrier protein] <=> Acetoacetyl-[acp]. Reaction R04355 (DESUT3_01000, fabB, DESUT3_02500, DESUT3_02610, DESUT3_02620, DESUT3_02700, fabF-2), as in step 1 of module M00083.
  Alternative to steps 3-4: Acetyl-CoA + Malonyl-[acyl-carrier protein] <=> Acetoacetyl-[acp]. Acetyl-CoA + Malonyl-[acyl-carrier protein] <=> Acetoacetyl-[acp] + CoA + CO2 (R10707, EC 2.3.1.180). Catalysed by 3-oxoacyl-[acyl-carrier-protein] synthase III: darB (DESUT3_02800), fabH-2 (DESUT3_18240), fabH (DESUT3_40100).

## Pyruvate oxidation, pyruvate => acetyl-CoA (module M00307, complete in this genome)
(1) Pyruvate + Thiamin diphosphate => 2-(alpha-Hydroxyethyl)thiamine diphosphate. Pyruvate + Thiamin diphosphate <=> 2-(alpha-Hydroxyethyl)thiamine diphosphate + CO2 (R00014, EC 1.2.4.1, 2.2.1.6). Catalysed by pyruvate dehydrogenase E1 component subunit alpha: bkdA (DESUT3_31440); pyruvate dehydrogenase E1 component: DESUT3_00510; acetolactate synthase I/II/III large subunit: ilvB_1, DESUT3_14460, ilvB_2; acetolactate synthase I/III small subunit: ilvN.
(2) 2-(alpha-Hydroxyethyl)thiamine diphosphate + Enzyme N6-(lipoyl)lysine <=> [Dihydrolipoyllysine-residue acetyltransferase] S-acetyldihydrolipoyllysine + Thiamin diphosphate (R03270, EC 1.2.4.1). Catalysed by pyruvate dehydrogenase E1 component subunit alpha: bkdA; pyruvate dehydrogenase E1 component: DESUT3_00510.
(3) [Dihydrolipoyllysine-residue acetyltransferase] S-acetyldihydrolipoyllysine => Acetyl-CoA + Enzyme N6-(dihydrolipoyl)lysine. Acetyl-CoA + Enzyme N6-(dihydrolipoyl)lysine <=> CoA + [Dihydrolipoyllysine-residue acetyltransferase] S-acetyldihydrolipoyllysine (R02569, EC 2.3.1.12). Catalysed by pyruvate dehydrogenase E2 component (dihydrolipoyllysine-residue acetyltransferase): DESUT3_00500, aceF (DESUT3_11740), bkdF (DESUT3_31420).
  Alternative to steps 1-3: Pyruvate <=> Acetyl-CoA. Pyruvate + CoA + NAD+ <=> Acetyl-CoA + CO2 + NADH + H+ (R00209, EC 1.2.1.104). Catalysed by pyruvate dehydrogenase E1 component subunit alpha: bkdA; pyruvate dehydrogenase E1 component: DESUT3_00510; dihydrolipoyl dehydrogenase: lpdA, DESUT3_11700; pyruvate dehydrogenase E2 component (dihydrolipoyllysine-residue acetyltransferase): DESUT3_00500, aceF, bkdF. Alternatively: 2 Reduced ferredoxin + Acetyl-CoA + CO2 + 2 H+ <=> 2 Oxidized ferredoxin + Pyruvate + CoA (R01196, EC 1.2.7.1, 1.2.7.11). Catalysed by 2-oxoglutarate/2-oxoacid ferredoxin oxidoreductase subunit alpha: korA, vorA; 2-oxoglutarate/2-oxoacid ferredoxin oxidoreductase subunit beta: korB, vorB; pyruvate-ferredoxin/flavodoxin oxidoreductase: por_1 (DESUT3_02040), por_2 (DESUT3_15320). Alternatively: Pyruvate + CoA + Oxidized flavodoxin <=> Acetyl-CoA + CO2 + Reduced flavodoxin (R10866, EC 1.2.8.1). Catalysed by pyruvate-ferredoxin/flavodoxin oxidoreductase: por_1, por_2.
(4) Enzyme N6-(dihydrolipoyl)lysine <=> Enzyme N6-(lipoyl)lysine. Reaction R07618 (lpdA, DESUT3_11700), as in step 6 of module M00009.

## dTDP-L-Rha biosynthesis, Glc-1P => dTDP-L-Rha (module M00793, complete in this genome)
(1) D-Glucose 1-phosphate <=> dTDP-glucose. dTTP + D-Glucose 1-phosphate <=> Diphosphate + dTDP-glucose (R02328, EC 2.7.7.24). Catalysed by glucose-1-phosphate thymidylyltransferase: rmlA (DESUT3_24640), DESUT3_39180.
(2) dTDP-glucose <=> dTDP-4-oxo-6-deoxy-D-glucose. dTDP-glucose <=> dTDP-4-oxo-6-deoxy-D-glucose + H2O (R06513, EC 4.2.1.46). Catalysed by dTDP-glucose 4,6-dehydratase: rmlB (DESUT3_24660).
(3) dTDP-4-oxo-6-deoxy-D-glucose <=> dTDP-4-dehydro-beta-L-rhamnose (R06514, EC 5.1.3.13). Catalysed by dTDP-4-dehydrorhamnose 3,5-epimerase: rmlC (DESUT3_24630).
(4) dTDP-4-dehydro-beta-L-rhamnose <=> dTDP-L-rhamnose. dTDP-L-rhamnose + NADP+ <=> dTDP-4-dehydro-beta-L-rhamnose + NADPH + H+ (R02777, EC 1.1.1.133). Catalysed by dTDP-4-dehydrorhamnose reductase: rfbD (DESUT3_24650).

## Lipoic acid biosynthesis, plants and bacteria, octanoyl-ACP => dihydrolipoyl-E2/H (module M00881, complete in this genome)
(1) Octanoyl-[acp] <=> [Lipoyl-carrier protein E2]-N6-octanoyl-L-lysine. Octanoyl-[acp] + Lipoyl-carrier protein E2 <=> [Lipoyl-carrier protein E2]-N6-octanoyl-L-lysine + Acyl-carrier protein (R12427, EC 2.3.1.181). Catalysed by lipoyl(octanoyl) transferase: lipB_1 (DESUT3_33410), lipB_2 (DESUT3_35110).
(2) [Lipoyl-carrier protein E2]-N6-octanoyl-L-lysine <=> Enzyme N6-(dihydrolipoyl)lysine. [Lipoyl-carrier protein E2]-N6-octanoyl-L-lysine + [Fe-S] cluster scaffold protein carrying a [4Fe-4S]2+ cluster + 2 S-Adenosyl-L-methionine + 2 Reduced [2Fe-2S] ferredoxin + 8 H+ <=> Enzyme N6-(dihydrolipoyl)lysine + [Fe-S] cluster scaffold protein + 2 Hydrogen sulfide + 4 Fe2+ + 2 L-Methionine + 2 5'-Deoxyadenosine + 2 Oxidized [2Fe-2S] ferredoxin (R12423, EC 2.8.1.8). Catalysed by lipoyl synthase: lipA (DESUT3_35120).
(3) From the substrate of step 1: Octanoyl-[acp] <=> [Glycine cleavage system H]-N6-octanoyl-L-lysine. Octanoyl-[acp] + Glycine cleavage system H <=> [Glycine cleavage system H]-N6-octanoyl-L-lysine + Acyl-carrier protein (R12428, EC 2.3.1.181). Catalysed by lipoyl(octanoyl) transferase: lipB_1, lipB_2.
(4) [Glycine cleavage system H]-N6-octanoyl-L-lysine <=> Dihydrolipoylprotein. [Glycine cleavage system H]-N6-octanoyl-L-lysine + [Fe-S] cluster scaffold protein carrying a [4Fe-4S]2+ cluster + 2 S-Adenosyl-L-methionine + 2 Reduced [2Fe-2S] ferredoxin + 8 H+ <=> Dihydrolipoylprotein + [Fe-S] cluster scaffold protein + 2 Hydrogen sulfide + 4 Fe2+ + 2 L-Methionine + 2 5'-Deoxyadenosine + 2 Oxidized [2Fe-2S] ferredoxin (R12424, EC 2.8.1.8). Catalysed by lipoyl synthase: lipA.

## UDP-GalNAcA biosynthesis, UDP-GlcNAc => UDP-GalNAcA (module M01036, complete in this genome)
(1) UDP-N-acetyl-alpha-D-glucosamine <=> UDP-N-acetyl-2-amino-2-deoxy-D-glucuronate. UDP-N-acetyl-alpha-D-glucosamine + 2 NAD+ + H2O <=> UDP-N-acetyl-2-amino-2-deoxy-D-glucuronate + 2 NADH + 2 H+ (R00421, EC 1.1.1.136). Catalysed by UDP-N-acetyl-D-glucosamine/UDP-N-acetyl-D-galactosamine dehydrogenase: DESUT3_23330.
(2) UDP-N-acetyl-2-amino-2-deoxy-D-glucuronate <=> UDP-N-acetyl-D-galactosaminuronic acid (R08706, EC 5.1.3.45). Catalysed by UDP-N-acetylglucosamine/UDP-N-acetyl-alpha-D-glucosaminouronate 4-epimerase: DESUT3_23320.
(3) From the substrate of step 1: UDP-N-acetyl-alpha-D-glucosamine <=> UDP-N-acetyl-D-galactosamine (R00418, EC 5.1.3.7). Catalysed by UDP-N-acetylglucosamine/UDP-N-acetyl-alpha-D-glucosaminouronate 4-epimerase: DESUT3_23320.
(4) UDP-N-acetyl-D-galactosamine <=> UDP-N-acetyl-D-galactosaminuronic acid. UDP-N-acetyl-D-galactosamine + 2 NAD+ + H2O <=> UDP-N-acetyl-D-galactosaminuronic acid + 2 NADH + 2 H+ (R06894, EC 1.1.1.-). Catalysed by UDP-N-acetyl-D-glucosamine/UDP-N-acetyl-D-galactosamine dehydrogenase: DESUT3_23330.

## Proline biosynthesis, glutamate => proline (module M00015, complete in this genome)
(1) L-Glutamate <=> L-Glutamyl 5-phosphate. ATP + L-Glutamate <=> ADP + L-Glutamyl 5-phosphate (R00239, EC 2.7.2.11). Catalysed by glutamate 5-kinase: proB (DESUT3_06690).
(2) L-Glutamyl 5-phosphate <=> L-Glutamate 5-semialdehyde. L-Glutamate 5-semialdehyde + Orthophosphate + NADP+ <=> L-Glutamyl 5-phosphate + NADPH + H+ (R03313, EC 1.2.1.41). Catalysed by glutamate-5-semialdehyde dehydrogenase: proA (DESUT3_06680).
(3) L-Glutamate 5-semialdehyde <=> (S)-1-Pyrroline-5-carboxylate. L-Glutamate 5-semialdehyde <=> (S)-1-Pyrroline-5-carboxylate + H2O (R03314). Non-enzymatic.
(4) (S)-1-Pyrroline-5-carboxylate <=> L-Proline. L-Proline + NADP+ <=> (S)-1-Pyrroline-5-carboxylate + NADPH + H+ (R01251, EC 1.5.1.2). Catalysed by pyrroline-5-carboxylate reductase: proC (DESUT3_34570).

## Dissimilatory nitrate reduction, nitrate => ammonia (module M00530, complete in this genome)
(1) Nitrate <=> Nitrite. Nitrite + Acceptor + H2O <=> Nitrate + Reduced acceptor (R00798, EC 1.7.99.-). Catalysed by nitrate reductase / nitrite oxidoreductase, alpha subunit: narG (DESUT3_15870); nitrate reductase / nitrite oxidoreductase, beta subunit: DESUT3_15880; nitrate reductase gamma subunit: DESUT3_15900. Alternatively: Nitrate + Hydroquinone <=> Nitrite + Quinone + H2O (R09497, EC 1.7.5.1). Catalysed by nitrate reductase / nitrite oxidoreductase, alpha subunit: narG; nitrate reductase / nitrite oxidoreductase, beta subunit: DESUT3_15880; nitrate reductase gamma subunit: DESUT3_15900.
